Model Exported from COBRA Toolbox (emilpaulitz/PCM): Reactions with no subsystem (part 3 of 3)
Organism: an organism or community that the file does not name
679 reactions and 528 genes.

358. usage_prot_G00942
   prot_pool → prot_G00942  (chloroplast)
   Genes: ATJea_3G51440

359. usage_prot_G00944
   prot_pool → prot_G00944  (chloroplast)
   Genes: ATJea_3G55020

360. usage_prot_G00950
   prot_pool → prot_G00950  (chloroplast)
   Genes: ATJea_3G35840

361. usage_prot_G00962
   prot_pool → prot_G00962  (chloroplast)
   Genes: ATJea_4G38860

362. usage_prot_G00967
   prot_pool → prot_G00967  (chloroplast)
   Genes: ATJea_4G33780

363. usage_prot_G00974
   prot_pool → prot_G00974  (chloroplast)
   Genes: ATJea_4G34320

364. usage_prot_G00976
   prot_pool → prot_G00976  (chloroplast)
   Genes: ATJea_4G28850

365. usage_prot_G00981
   prot_pool → prot_G00981  (chloroplast)
   Genes: ATJea_4G43320

366. usage_prot_G00982
   prot_pool → prot_G00982  (chloroplast)
   Genes: ATJea_4G10570

367. usage_prot_G00983
   prot_pool → prot_G00983  (chloroplast)
   Genes: ATJea_4G12960

368. usage_prot_G00994
   prot_pool → prot_G00994  (chloroplast)
   Genes: ATJea_4G40620

369. usage_prot_G00995
   prot_pool → prot_G00995  (chloroplast)
   Genes: ATJea_4G32540

370. usage_prot_G01004
   prot_pool → prot_G01004  (chloroplast)
   Genes: ATJea_4G26750

371. usage_prot_G01008
   prot_pool → prot_G01008  (chloroplast)
   Genes: ATJea_4G31890

372. usage_prot_G01020
   prot_pool → prot_G01020  (chloroplast)
   Genes: ATJea_4G10690

373. usage_prot_G01022
   prot_pool → prot_G01022  (chloroplast)
   Genes: ATJea_4G22670

374. usage_prot_G01023
   prot_pool → prot_G01023  (chloroplast)
   Genes: ATJea_4G29130

375. usage_prot_G01035
   prot_pool → prot_G01035  (chloroplast)
   Genes: ATJea_4G42590

376. usage_prot_G01042
   prot_pool → prot_G01042  (chloroplast)
   Genes: ATJea_4G29950

377. usage_prot_G01044
   prot_pool → prot_G01044  (chloroplast)
   Genes: ATJea_4G37850

378. usage_prot_G01045
   prot_pool → prot_G01045  (chloroplast)
   Genes: ATJea_4G21580

379. usage_prot_G01046
   prot_pool → prot_G01046  (chloroplast)
   Genes: ATJea_4G39960

380. usage_prot_G01050
   prot_pool → prot_G01050  (chloroplast)
   Genes: ATJea_4G35750

381. usage_prot_G01054
   prot_pool → prot_G01054  (chloroplast)
   Genes: ATJea_4G39450

382. usage_prot_G01076
   prot_pool → prot_G01076  (chloroplast)
   Genes: ATJea_4G45350

383. usage_prot_G01085
   prot_pool → prot_G01085  (chloroplast)
   Genes: ATJea_4G14080

384. usage_prot_G01086
   prot_pool → prot_G01086  (chloroplast)
   Genes: ATJea_4G20270

385. usage_prot_G01092
   prot_pool → prot_G01092  (chloroplast)
   Genes: ATJea_4G46580

386. usage_prot_G01093
   prot_pool → prot_G01093  (chloroplast)
   Genes: ATJea_4G33900

387. usage_prot_G01102
   prot_pool → prot_G01102  (chloroplast)
   Genes: ATJea_4G13400

388. usage_prot_G01106
   prot_pool → prot_G01106  (chloroplast)
   Genes: ATJea_4G36740

389. usage_prot_G01122
   prot_pool → prot_G01122  (chloroplast)
   Genes: ATJea_4G28070

390. usage_prot_G01126
   prot_pool → prot_G01126  (chloroplast)
   Genes: ATJea_4G18550

391. usage_prot_G01128
   prot_pool → prot_G01128  (chloroplast)
   Genes: ATJea_4G25660

392. usage_prot_G01129
   prot_pool → prot_G01129  (chloroplast)
   Genes: ATJea_4G43720

393. usage_prot_G01131
   prot_pool → prot_G01131  (chloroplast)
   Genes: ATJea_4G27530

394. usage_prot_G01140
   prot_pool → prot_G01140  (chloroplast)
   Genes: ATJea_4G15960

395. usage_prot_G01144
   prot_pool → prot_G01144  (chloroplast)
   Genes: ATJea_4G31660

396. usage_prot_G01149
   prot_pool → prot_G01149  (chloroplast)
   Genes: ATJea_4G41350

397. usage_prot_G01153
   prot_pool → prot_G01153  (chloroplast)
   Genes: ATJea_4G31440

398. usage_prot_G01154
   prot_pool → prot_G01154  (chloroplast)
   Genes: ATJea_4G27740

399. usage_prot_G01155
   prot_pool → prot_G01155  (chloroplast)
   Genes: ATJea_4G45750

400. usage_prot_G01157
   prot_pool → prot_G01157  (chloroplast)
   Genes: ATJea_4G25610

401. usage_prot_G01159
   prot_pool → prot_G01159  (chloroplast)
   Genes: ATJea_4G21070

402. usage_prot_G01160
   prot_pool → prot_G01160  (chloroplast)
   Genes: ATJea_4G21880

403. usage_prot_G01163
   prot_pool → prot_G01163  (chloroplast)
   Genes: ATJea_4G40430

404. usage_prot_G01167
   prot_pool → prot_G01167  (chloroplast)
   Genes: ATJea_4G13480

405. usage_prot_G01169
   prot_pool → prot_G01169  (chloroplast)
   Genes: ATJea_4G19670

406. usage_prot_G01170
   prot_pool → prot_G01170  (chloroplast)
   Genes: ATJea_4G41180

407. usage_prot_G01179
   prot_pool → prot_G01179  (chloroplast)
   Genes: ATJea_4G33980

408. usage_prot_G01182
   prot_pool → prot_G01182  (chloroplast)
   Genes: ATJea_4G41760

409. usage_prot_G01188
   prot_pool → prot_G01188  (chloroplast)
   Genes: ATJea_4G14660

410. usage_prot_G01189
   prot_pool → prot_G01189  (chloroplast)
   Genes: ATJea_4G45850

411. usage_prot_G01195
   prot_pool → prot_G01195  (chloroplast)
   Genes: ATJea_4G37480

412. usage_prot_G01198
   prot_pool → prot_G01198  (chloroplast)
   Genes: ATJea_4G46880

413. usage_prot_G01199
   prot_pool → prot_G01199  (chloroplast)
   Genes: ATJea_4G11790

414. usage_prot_G01211
   prot_pool → prot_G01211  (chloroplast)
   Genes: ATJea_4G44840

415. usage_prot_G01229
   prot_pool → prot_G01229  (chloroplast)
   Genes: ATJea_5G65780

416. usage_prot_G01231
   prot_pool → prot_G01231  (chloroplast)
   Genes: ATJea_5G21320

417. usage_prot_G01235
   prot_pool → prot_G01235  (chloroplast)
   Genes: ATJea_5G24020

418. usage_prot_G01239
   prot_pool → prot_G01239  (chloroplast)
   Genes: ATJea_5G53050

419. usage_prot_G01251
   prot_pool → prot_G01251  (chloroplast)
   Genes: ATJea_5G55760

420. usage_prot_G01255
   prot_pool → prot_G01255  (chloroplast)
   Genes: ATJea_5G61500

421. usage_prot_G01259
   prot_pool → prot_G01259  (chloroplast)
   Genes: ATJea_5G56620

422. usage_prot_G01265
   prot_pool → prot_G01265  (chloroplast)
   Genes: ATJea_5G23370

423. usage_prot_G01266
   prot_pool → prot_G01266  (chloroplast)
   Genes: ATJea_5G57000

424. usage_prot_G01268
   prot_pool → prot_G01268  (chloroplast)
   Genes: ATJea_5G24030

425. usage_prot_G01269
   prot_pool → prot_G01269  (chloroplast)
   Genes: ATJea_5G12500

426. usage_prot_G01271
   prot_pool → prot_G01271  (chloroplast)
   Genes: ATJea_5G21200

427. usage_prot_G01272
   prot_pool → prot_G01272  (chloroplast)
   Genes: ATJea_5G14480

428. usage_prot_G01281
   prot_pool → prot_G01281  (chloroplast)
   Genes: ATJea_5G35740

429. usage_prot_G01287
   prot_pool → prot_G01287  (chloroplast)
   Genes: ATJea_5G31090

430. usage_prot_G01289
   prot_pool → prot_G01289  (chloroplast)
   Genes: ATJea_5G53620

431. usage_prot_G01290
   prot_pool → prot_G01290  (chloroplast)
   Genes: ATJea_5G26370

432. usage_prot_G01293
   prot_pool → prot_G01293  (chloroplast)
   Genes: ATJea_5G41960

433. usage_prot_G01294
   prot_pool → prot_G01294  (chloroplast)
   Genes: ATJea_5G22660

434. usage_prot_G01296
   prot_pool → prot_G01296  (chloroplast)
   Genes: ATJea_5G51440

435. usage_prot_G01304
   prot_pool → prot_G01304  (chloroplast)
   Genes: ATJea_5G63570

436. usage_prot_G01308
   prot_pool → prot_G01308  (chloroplast)
   Genes: ATJea_5G24170

437. usage_prot_G01311
   prot_pool → prot_G01311  (chloroplast)
   Genes: ATJea_5G36120

438. usage_prot_G01313
   prot_pool → prot_G01313  (chloroplast)
   Genes: ATJea_5G52320

439. usage_prot_G01315
   prot_pool → prot_G01315  (chloroplast)
   Genes: ATJea_5G31220

440. usage_prot_G01317
   prot_pool → prot_G01317  (chloroplast)
   Genes: ATJea_5G50700

441. usage_prot_G01323
   prot_pool → prot_G01323  (chloroplast)
   Genes: ATJea_5G14850

442. usage_prot_G01325
   prot_pool → prot_G01325  (chloroplast)
   Genes: ATJea_5G21030

443. usage_prot_G01327
   prot_pool → prot_G01327  (chloroplast)
   Genes: ATJea_5G62240

444. usage_prot_G01330
   prot_pool → prot_G01330  (chloroplast)
   Genes: ATJea_5G19300

445. usage_prot_G01333
   prot_pool → prot_G01333  (chloroplast)
   Genes: ATJea_5G60350

446. ATP:Sedoheptulose 7-phosphate 1-phosphotransferase (R01843_EXP_2), EC 2.7.1.11
   Adenosine 5-triphosphate + Sedoheptulose 7-phosphate + 0.0380563 prot_G01333 → Adenosine 5-diphosphate + H+, proton + Sedoheptulose 1,7-bisphosphate  (chloroplast)
   Genes: ATJea_5G60350

447. usage_prot_G01334
   prot_pool → prot_G01334  (chloroplast)
   Genes: ATJea_5G13080

448. usage_prot_G01335
   prot_pool → prot_G01335  (chloroplast)
   Genes: ATJea_5G25690

449. usage_prot_G01337
   prot_pool → prot_G01337  (chloroplast)
   Genes: ATJea_5G51780

450. usage_prot_G01356
   prot_pool → prot_G01356  (chloroplast)
   Genes: ATJea_5G43120

451. usage_prot_G01362
   prot_pool → prot_G01362  (chloroplast)
   Genes: ATJea_5G62710

452. usage_prot_G01374
   prot_pool → prot_G01374  (chloroplast)
   Genes: ATJea_5G49270

453. usage_prot_G01378
   prot_pool → prot_G01378  (chloroplast)
   Genes: ATJea_5G24970

454. usage_prot_G01392
   prot_pool → prot_G01392  (chloroplast)
   Genes: ATJea_5G36690

455. usage_prot_G01412
   prot_pool → prot_G01412  (chloroplast)
   Genes: ATJea_5G14470

456. usage_prot_G01417
   prot_pool → prot_G01417  (chloroplast)
   Genes: ATJea_5G45550

457. usage_prot_G01420
   prot_pool → prot_G01420  (chloroplast)
   Genes: ATJea_5G10220

458. usage_prot_G01423
   prot_pool → prot_G01423  (chloroplast)
   Genes: ATJea_5G47420

459. usage_prot_G01425
   prot_pool → prot_G01425  (chloroplast)
   Genes: ATJea_5G21530

460. usage_prot_G01429
   prot_pool → prot_G01429  (chloroplast)
   Genes: ATJea_5G26910

461. usage_prot_G01440
   prot_pool → prot_G01440  (chloroplast)
   Genes: ATJea_5G62970

462. usage_prot_G01445
   prot_pool → prot_G01445  (chloroplast)
   Genes: ATJea_5G18590

463. usage_prot_G01450
   prot_pool → prot_G01450  (chloroplast)
   Genes: ATJea_5G17080

464. usage_prot_G01454
   prot_pool → prot_G01454  (chloroplast)
   Genes: ATJea_5G65190

465. usage_prot_G01459
   prot_pool → prot_G01459  (chloroplast)
   Genes: ATJea_5G57070

466. usage_prot_G01462
   prot_pool → prot_G01462  (chloroplast)
   Genes: ATJea_5G29820

467. usage_prot_G01466
   prot_pool → prot_G01466  (chloroplast)
   Genes: ATJea_5G21040

468. usage_prot_G01479
   prot_pool → prot_G01479  (chloroplast)
   Genes: ATJea_5G29830

469. usage_prot_G01482
   prot_pool → prot_G01482  (chloroplast)
   Genes: ATJea_5G64890

470. usage_prot_G01492
   prot_pool → prot_G01492  (chloroplast)
   Genes: ATJea_5G38140

471. usage_prot_G01495
   prot_pool → prot_G01495  (chloroplast)
   Genes: ATJea_5G62020

472. usage_prot_G01498
   prot_pool → prot_G01498  (chloroplast)
   Genes: ATJea_5G28540

473. usage_prot_G01507
   prot_pool → prot_G01507  (chloroplast)
   Genes: ATJea_5G65310

474. usage_prot_G01518
   prot_pool → prot_G01518  (chloroplast)
   Genes: ATJea_5G18060

475. usage_prot_G01521
   prot_pool → prot_G01521  (chloroplast)
   Genes: ATJea_5G13480

476. usage_prot_G01522
   prot_pool → prot_G01522  (chloroplast)
   Genes: ATJea_5G20180

477. usage_prot_G01523
   prot_pool → prot_G01523  (chloroplast)
   Genes: ATJea_5G13770

478. usage_prot_G01524
   prot_pool → prot_G01524  (chloroplast)
   Genes: ATJea_5G35650

479. usage_prot_G01525
   prot_pool → prot_G01525  (chloroplast)
   Genes: ATJea_5G24210

480. usage_prot_G01526
   prot_pool → prot_G01526  (chloroplast)
   Genes: ATJea_5G60170

481. usage_prot_G01532
   prot_pool → prot_G01532  (chloroplast)
   Genes: ATJea_5G43090

482. usage_prot_G01540
   prot_pool → prot_G01540  (chloroplast)
   Genes: ATJea_5G29450

483. usage_prot_G01542
   prot_pool → prot_G01542  (chloroplast)
   Genes: ATJea_5G17570

484. usage_prot_G01549
   prot_pool → prot_G01549  (chloroplast)
   Genes: ATJea_5G64960

485. usage_prot_G01561
   prot_pool → prot_G01561  (chloroplast)
   Genes: ATJea_5G38150

486. usage_prot_G01569
   prot_pool → prot_G01569  (chloroplast)
   Genes: ATJea_5G35950

487. usage_prot_G01578
   prot_pool → prot_G01578  (chloroplast)
   Genes: ATJea_5G45230

488. usage_prot_O03042
   prot_pool → prot_O03042  (chloroplast)
   Genes: AtCg00490

489. usage_prot_O04921
   prot_pool → prot_O04921  (chloroplast)
   Genes: At2g30390

490. usage_prot_O22229
   prot_pool → prot_O22229  (chloroplast)
   Genes: At2g41680

491. usage_prot_O22682
   prot_pool → prot_O22682  (chloroplast)
   Genes: At3g03630

492. usage_prot_O23141
   prot_pool → prot_O23141  (chloroplast)
   Genes: At4g34710

493. usage_prot_O23247
   prot_pool → prot_O23247  (chloroplast)
   Genes: At4g26300

494. usage_prot_O23324
   prot_pool → prot_O23324  (chloroplast)
   Genes: At4g14680

495. usage_prot_O23553
   prot_pool → prot_O23553  (chloroplast)
   Genes: At4g17090

496. usage_prot_O48593
   prot_pool → prot_O48593  (chloroplast)
   Genes: At4g17300

497. usage_prot_O48741
   prot_pool → prot_O48741  (chloroplast)
   Genes: At1g03630

498. usage_prot_O48782
   prot_pool → prot_O48782  (chloroplast)
   Genes: At2g26670

499. usage_prot_O49196
   prot_pool → prot_O49196  (chloroplast)
   Genes: At4g39940

500. usage_prot_O49203
   prot_pool → prot_O49203  (chloroplast)
   Genes: At4g11010

501. usage_prot_O49675
   prot_pool → prot_O49675  (chloroplast)
   Genes: At4g19170

502. R07510 (R07510_EXP_2), EC 1.14.99.-
   15-cis-Phytoene + 2 Plastoquinone-9 + 0.213795 prot_O49675 → 9,9'-dicis-zeta-Carotene + 2 Plastoquinol-9  (chloroplast)
   Genes: At4g19170
   Note: Imported from aragem model, gpr from Uniprot; Modified to account for stoichiometry; Mechanism unknown

503. usage_prot_O64903
   prot_pool → prot_O64903  (chloroplast)
   Genes: At5g63310

504. usage_prot_O65572
   prot_pool → prot_O65572  (chloroplast)
   Genes: At3g63520

505. R07510 (R07510_EXP_1), EC 1.14.99.-
   15-cis-Phytoene + 2 Plastoquinone-9 + 0.625033 prot_O65572 → 9,9'-dicis-zeta-Carotene + 2 Plastoquinol-9  (chloroplast)
   Genes: At3g63520
   Note: Imported from aragem model, gpr from Uniprot; Modified to account for stoichiometry; Mechanism unknown

506. usage_prot_O82392
   prot_pool → prot_O82392  (chloroplast)
   Genes: At2g29630

507. usage_prot_P0DI07
   prot_pool → prot_P0DI07  (chloroplast)
   Genes: At1g71920

508. usage_prot_P21218
   prot_pool → prot_P21218  (chloroplast)
   Genes: At4g27440

509. usage_prot_P25853
   prot_pool → prot_P25853  (chloroplast)
   Genes: At4g15210

510. usage_prot_P31166
   prot_pool → prot_P31166  (chloroplast)
   Genes: At1g27450

511. usage_prot_P32068
   prot_pool → prot_P32068  (chloroplast)
   Genes: At5g05730

512. usage_prot_P34802
   prot_pool → prot_P34802  (chloroplast)
   Genes: At4g36810

513. usage_prot_P37271
   prot_pool → prot_P37271  (chloroplast)
   Genes: At5g17230

514. geranylgeranyl-diphosphate:geranylgeranyl-diphosphate geranylgeranyltransferase (R07916), EC 2.5.1.32
   2 Geranylgeranyl_diphosphate + 248.688 prot_P37271 → 2 Diphosphate, Pyrophosphate + all-trans-Phytoene  (chloroplast)
   Genes: At5g17230
   Note: Imported from aragem model, gpr from Uniprot

515. usage_prot_P42043
   prot_pool → prot_P42043  (chloroplast)
   Genes: At5g26030

516. usage_prot_P46248
   prot_pool → prot_P46248  (chloroplast)
   Genes: At4g31990

517. usage_prot_P46416
   prot_pool → prot_P46416  (chloroplast)
   Genes: At5g27380

518. usage_prot_P46644
   prot_pool → prot_P46644  (chloroplast)
   Genes: At5g11520

519. usage_prot_P47999
   prot_pool → prot_P47999  (chloroplast)
   Genes: At2g43750

520. usage_prot_P52422
   prot_pool → prot_P52422  (chloroplast)
   Genes: At1g31220

521. usage_prot_P53780
   prot_pool → prot_P53780  (chloroplast)
   Genes: At3g57050

522. usage_prot_P55217
   prot_pool → prot_P55217  (chloroplast)
   Genes: At3g01120

523. usage_prot_P55230
   prot_pool → prot_P55230  (chloroplast)
   Genes: At1g27680

524. usage_prot_P56761
   prot_pool → prot_P56761  (chloroplast)
   Genes: AtCg00270

525. usage_prot_P56765
   prot_pool → prot_P56765  (chloroplast)
   Genes: AtCg00500

526. usage_prot_P56766
   prot_pool → prot_P56766  (chloroplast)
   Genes: AtCg00350

527. usage_prot_P56767
   prot_pool → prot_P56767  (chloroplast)
   Genes: AtCg00340

528. usage_prot_P56768
   prot_pool → prot_P56768  (chloroplast)
   Genes: AtCg00510

529. usage_prot_P56769
   prot_pool → prot_P56769  (chloroplast)
   Genes: AtCg00630

530. usage_prot_P56777
   prot_pool → prot_P56777  (chloroplast)
   Genes: AtCg00680

531. usage_prot_P56778
   prot_pool → prot_P56778  (chloroplast)
   Genes: AtCg00280

532. usage_prot_P56779
   prot_pool → prot_P56779  (chloroplast)
   Genes: AtCg00580

533. usage_prot_P56780
   prot_pool → prot_P56780  (chloroplast)
   Genes: AtCg00710

534. usage_prot_P56781
   prot_pool → prot_P56781  (chloroplast)
   Genes: AtCg00550

535. usage_prot_P56782
   prot_pool → prot_P56782  (chloroplast)
   Genes: AtCg00070

536. usage_prot_P56790
   prot_pool → prot_P56790  (chloroplast)
   Genes: AtCg00300

537. usage_prot_P60129
   prot_pool → prot_P60129  (chloroplast)
   Genes: AtCg00560

538. usage_prot_P61839
   prot_pool → prot_P61839  (chloroplast)
   Genes: AtCg00690

539. usage_prot_P62090
   prot_pool → prot_P62090  (chloroplast)
   Genes: AtCg01060

540. usage_prot_P62095
   prot_pool → prot_P62095  (chloroplast)
   Genes: AtCg00570

541. usage_prot_P62100
   prot_pool → prot_P62100  (chloroplast)
   Genes: AtCg00080

542. usage_prot_P62109
   prot_pool → prot_P62109  (chloroplast)
   Genes: AtCg00220

543. usage_prot_P62113
   prot_pool → prot_P62113  (chloroplast)
   Genes: AtCg00700

544. usage_prot_P83755
   prot_pool → prot_P83755  (chloroplast)
   Genes: AtCg00020

545. usage_prot_P93740
   prot_pool → prot_P93740  (chloroplast)
   Genes: At2g42070

546. usage_prot_P93832
   prot_pool → prot_P93832  (chloroplast)
   Genes: At1g80560

547. usage_prot_P93836
   prot_pool → prot_P93836  (chloroplast)
   Genes: At1g06570

548. usage_prot_Q00917
   prot_pool → prot_Q00917  (chloroplast)
   Genes: At5g49190

549. usage_prot_Q0WUA3
   prot_pool → prot_Q0WUA3  (chloroplast)
   Genes: At1g60600

550. usage_prot_Q0WWW9
   prot_pool → prot_Q0WWW9  (chloroplast)
   Genes: At5g59250

551. usage_prot_Q15KI9
   prot_pool → prot_Q15KI9  (chloroplast)
   Genes: At1g68890/At1g68900

552. usage_prot_Q1ACB3
   prot_pool → prot_Q1ACB3  (chloroplast)
   Genes: At3g11945

553. usage_prot_Q1H537
   prot_pool → prot_Q1H537  (chloroplast)
   Genes: At5g18660

554. usage_prot_Q38802
   prot_pool → prot_Q38802  (chloroplast)
   Genes: At4g02780

555. usage_prot_Q38814
   prot_pool → prot_Q38814  (chloroplast)
   Genes: At5g54770

556. usage_prot_Q38932
   prot_pool → prot_Q38932  (chloroplast)
   Genes: At5g57030

557. usage_prot_Q38933
   prot_pool → prot_Q38933  (chloroplast)
   Genes: At3g10230

558. usage_prot_Q39101
   prot_pool → prot_Q39101  (chloroplast)
   Genes: At5g01600

559. usage_prot_Q39249
   prot_pool → prot_Q39249  (chloroplast)
   Genes: At1g08550

560. violaxanthin:ascorbate oxidoreductase (R10055), EC 1.23.5.1
   2 Ascorbate + Violaxanthin + 0.0157742 prot_Q39249 → 2 H2O, water + 2 Dehydroascorbate + Zeaxanthin  (chloroplast)
   Genes: At1g08550
   Note: Imported from aragem model, gpr from Uniprot

561. usage_prot_Q3ED65
   prot_pool → prot_Q3ED65  (chloroplast)
   Genes: At1g23360

562. usage_prot_Q3KTM0
   prot_pool → prot_Q3KTM0  (chloroplast)
   Genes: At5g49740

563. Fe2+:NAD+ oxidoreductase; (R00092), EC 1.16.1.7
   Nicotinamide adenine dinucleotide - reduced + 2 Fe3+ + 1.73099 prot_Q3KTM0 → H+, proton + 2 Fe2+ + Nicotinamide adenine dinucleotide  (chloroplast)
   Genes: At5g49740
   Note: Imported from aragem model, gpr from Uniprot

564. usage_prot_Q42536
   prot_pool → prot_Q42536  (chloroplast)
   Genes: At5g54190

565. usage_prot_Q42561
   prot_pool → prot_Q42561  (chloroplast)
   Genes: At3g25110

566. usage_prot_Q42601
   prot_pool → prot_Q42601  (chloroplast)
   Genes: At1g29900

567. usage_prot_Q43295
   prot_pool → prot_Q43295  (chloroplast)
   Genes: At2g14750

568. usage_prot_Q43870
   prot_pool → prot_Q43870  (chloroplast)
   Genes: At1g19920

569. usage_prot_Q56X52
   prot_pool → prot_Q56X52  (chloroplast)
   Genes: At4g22260

570. usage_prot_Q56Y42
   prot_pool → prot_Q56Y42  (chloroplast)
   Genes: At5g53580

571. usage_prot_Q5M731
   prot_pool → prot_Q5M731  (chloroplast)
   Genes: At1g22940

572. usage_prot_Q66WT5
   prot_pool → prot_Q66WT5  (chloroplast)
   Genes: At4g11910

573. usage_prot_Q6NPM8
   prot_pool → prot_Q6NPM8  (chloroplast)
   Genes: At4g39120

574. usage_prot_Q76FS5
   prot_pool → prot_Q76FS5  (chloroplast)
   Genes: At1g17050

575. usage_prot_Q7X9V3
   prot_pool → prot_Q7X9V3  (chloroplast)
   Genes: At1g32070

576. usage_prot_Q7XA78
   prot_pool → prot_Q7XA78  (chloroplast)
   Genes: At1g03055

577. usage_prot_Q7XJM2
   prot_pool → prot_Q7XJM2  (chloroplast)
   Genes: At2g44990

578. usage_prot_Q84JF0
   prot_pool → prot_Q84JF0  (chloroplast)
   Genes: At5g67520

579. usage_prot_Q84JF4
   prot_pool → prot_Q84JF4  (chloroplast)
   Genes: At2g22910

580. usage_prot_Q84R11
   prot_pool → prot_Q84R11  (chloroplast)
   Genes: At3g17470

581. usage_prot_Q84UV0
   prot_pool → prot_Q84UV0  (chloroplast)
   Genes: At1g61680

582. usage_prot_Q8GUN2
   prot_pool → prot_Q8GUN2  (chloroplast)
   Genes: At3g56490

583. usage_prot_Q8GXR9
   prot_pool → prot_Q8GXR9  (chloroplast)
   Genes: At5g08740

584. usage_prot_Q8L493
   prot_pool → prot_Q8L493  (chloroplast)
   Genes: At5g57850

585. usage_prot_Q8L762
   prot_pool → prot_Q8L762  (chloroplast)
   Genes: At2g32290

586. usage_prot_Q8L785
   prot_pool → prot_Q8L785  (chloroplast)
   Genes: At3g48110

587. usage_prot_Q8LAH8
   prot_pool → prot_Q8LAH8  (chloroplast)
   Genes: At4g23900

588. usage_prot_Q8LDU4
   prot_pool → prot_Q8LDU4  (chloroplast)
   Genes: At4g37000

589. usage_prot_Q8LE52
   prot_pool → prot_Q8LE52  (chloroplast)
   Genes: At5g16710

590. usage_prot_Q8RUF8
   prot_pool → prot_Q8RUF8  (chloroplast)
   Genes: At5g12040

591. usage_prot_Q8RWT8
   prot_pool → prot_Q8RWT8  (chloroplast)
   Genes: At1g11870

592. usage_prot_Q8RX72
   prot_pool → prot_Q8RX72  (chloroplast)
   Genes: At4g30910

593. usage_prot_Q8RXE9
   prot_pool → prot_Q8RXE9  (chloroplast)
   Genes: At2g25840

594. usage_prot_Q8RXK8
   prot_pool → prot_Q8RXK8  (chloroplast)
   Genes: At5g49030

595. usage_prot_Q8RYE9
   prot_pool → prot_Q8RYE9  (chloroplast)
   Genes: At2g33255

596. usage_prot_Q8S948
   prot_pool → prot_Q8S948  (chloroplast)
   Genes: At1g78510

597. usage_prot_Q8VWJ1
   prot_pool → prot_Q8VWJ1  (chloroplast)
   Genes: At2g18950

598. usage_prot_Q8VY26
   prot_pool → prot_Q8VY26  (chloroplast)
   Genes: At4g32810

599. usage_prot_Q8VY77
   prot_pool → prot_Q8VY77  (chloroplast)
   Genes: At1g27695

600. usage_prot_Q8VYJ1
   prot_pool → prot_Q8VYJ1  (chloroplast)
   Genes: At1g30520

601. usage_prot_Q8VYW2
   prot_pool → prot_Q8VYW2  (chloroplast)
   Genes: At5g18670

602. usage_prot_Q8W033
   prot_pool → prot_Q8W033  (chloroplast)
   Genes: At4g34240

603. usage_prot_Q8W593
   prot_pool → prot_Q8W593  (chloroplast)
   Genes: At1g67280

604. usage_prot_Q93Z53
   prot_pool → prot_Q93Z53  (chloroplast)
   Genes: At1g32440

605. usage_prot_Q944P7
   prot_pool → prot_Q944P7  (chloroplast)
   Genes: At4g30920

606. usage_prot_Q94A82
   prot_pool → prot_Q94A82  (chloroplast)
   Genes: At5g20070

607. usage_prot_Q94AF2
   prot_pool → prot_Q94AF2  (chloroplast)
   Genes: At5g19150

608. usage_prot_Q94F00
   prot_pool → prot_Q94F00  (chloroplast)
   Genes: At1g31190

609. usage_prot_Q94FY7
   prot_pool → prot_Q94FY7  (chloroplast)
   Genes: At4g32770

610. usage_prot_Q94JM2
   prot_pool → prot_Q94JM2  (chloroplast)
   Genes: At3g06200

611. usage_prot_Q9C524
   prot_pool → prot_Q9C524  (chloroplast)
   Genes: At1g66430

612. usage_prot_Q9C5U8
   prot_pool → prot_Q9C5U8  (chloroplast)
   Genes: At5g63890

613. usage_prot_Q9C666
   prot_pool → prot_Q9C666  (chloroplast)
   Genes: At1g26220

614. usage_prot_Q9C9L4
   prot_pool → prot_Q9C9L4  (chloroplast)
   Genes: At1g69720

615. usage_prot_Q9CA67
   prot_pool → prot_Q9CA67  (chloroplast)
   Genes: At1g74470

616. usage_prot_Q9FFC7
   prot_pool → prot_Q9FFC7  (chloroplast)
   Genes: At5g22800

617. usage_prot_Q9FK88
   prot_pool → prot_Q9FK88  (chloroplast)
   Genes: At5g22510

618. usage_prot_Q9FKS0
   prot_pool → prot_Q9FKS0  (chloroplast)
   Genes: At5g40870

619. usage_prot_Q9FLW9
   prot_pool → prot_Q9FLW9  (chloroplast)
   Genes: At5g52920

620. usage_prot_Q9FMT1
   prot_pool → prot_Q9FMT1  (chloroplast)
   Genes: At5g14200

621. usage_prot_Q9FN41
   prot_pool → prot_Q9FN41  (chloroplast)
   Genes: At5g53850

622. usage_prot_Q9FYC2
   prot_pool → prot_Q9FYC2  (chloroplast)
   Genes: At3g44880

623. usage_prot_Q9FYR6
   prot_pool → prot_Q9FYR6  (chloroplast)
   Genes: At5g52520

624. usage_prot_Q9LHR4
   prot_pool → prot_Q9LHR4  (chloroplast)
   Genes: At3g32040

625. usage_prot_Q9LI77
   prot_pool → prot_Q9LI77  (chloroplast)
   Genes: At3g25660

626. usage_prot_Q9LIA0
   prot_pool → prot_Q9LIA0  (chloroplast)
   Genes: At3g29430

627. usage_prot_Q9LIK0
   prot_pool → prot_Q9LIK0  (chloroplast)
   Genes: At3g22960

628. usage_prot_Q9LIK9
   prot_pool → prot_Q9LIK9  (chloroplast)
   Genes: At3g22890

629. usage_prot_Q9LJE2
   prot_pool → prot_Q9LJE2  (chloroplast)
   Genes: At3g13490

630. usage_prot_Q9LK34
   prot_pool → prot_Q9LK34  (chloroplast)
   Genes: At3g27190

631. usage_prot_Q9LMR3
   prot_pool → prot_Q9LMR3  (chloroplast)
   Genes: At1g15710

632. usage_prot_Q9LQC0
   prot_pool → prot_Q9LQC0  (chloroplast)
   Genes: At1g58300

633. usage_prot_Q9LRR0
   prot_pool → prot_Q9LRR0  (chloroplast)
   Genes: At3g14510

634. usage_prot_Q9LSA9
   prot_pool → prot_Q9LSA9  (chloroplast)
   Genes: At3g18680

635. usage_prot_Q9LTX3
   prot_pool → prot_Q9LTX3  (chloroplast)
   Genes: At5g49970

636. usage_prot_Q9LUD9
   prot_pool → prot_Q9LUD9  (chloroplast)
   Genes: At3g14550

637. usage_prot_Q9LUE1
   prot_pool → prot_Q9LUE1  (chloroplast)
   Genes: At3g14530

638. usage_prot_Q9LV03
   prot_pool → prot_Q9LV03  (chloroplast)
   Genes: At5g53460

639. usage_prot_Q9LVI9
   prot_pool → prot_Q9LVI9  (chloroplast)
   Genes: At3g17810

640. usage_prot_Q9LVJ3
   prot_pool → prot_Q9LVJ3  (chloroplast)
   Genes: At3g14050

641. usage_prot_Q9LY74
   prot_pool → prot_Q9LY74  (chloroplast)
   Genes: At3g63410

642. usage_prot_Q9LYN2
   prot_pool → prot_Q9LYN2  (chloroplast)
   Genes: At3g56090

643. usage_prot_Q9M2T9
   prot_pool → prot_Q9M2T9  (chloroplast)
   Genes: At3g55400

644. usage_prot_Q9M336
   prot_pool → prot_Q9M336  (chloroplast)
   Genes: At3g53900

645. usage_prot_Q9M591
   prot_pool → prot_Q9M591  (chloroplast)
   Genes: At3g56940

646. usage_prot_Q9M876
   prot_pool → prot_Q9M876  (chloroplast)
   Genes: At3g02660

647. usage_prot_Q9M903
   prot_pool → prot_Q9M903  (chloroplast)
   Genes: At3g06960

648. usage_prot_Q9M9V6
   prot_pool → prot_Q9M9V6  (chloroplast)
   Genes: At1g18870

649. usage_prot_Q9M9Y8
   prot_pool → prot_Q9M9Y8  (chloroplast)
   Genes: At1g06820

650. usage_prot_Q9S756
   prot_pool → prot_Q9S756  (chloroplast)
   Genes: At2g40300

651. usage_prot_Q9S795
   prot_pool → prot_Q9S795  (chloroplast)
   Genes: At1g74920

652. usage_prot_Q9S7D8
   prot_pool → prot_Q9S7D8  (chloroplast)
   Genes: At5g43780

653. usage_prot_Q9S7H8
   prot_pool → prot_Q9S7H8  (chloroplast)
   Genes: At1g74710

654. usage_prot_Q9SA14
   prot_pool → prot_Q9SA14  (chloroplast)
   Genes: At1g31180

655. usage_prot_Q9SAC0
   prot_pool → prot_Q9SAC0  (chloroplast)
   Genes: At1g10830

656. usage_prot_Q9SAK2
   prot_pool → prot_Q9SAK2  (chloroplast)
   Genes: At1g79460

657. usage_prot_Q9SCY0
   prot_pool → prot_Q9SCY0  (chloroplast)
   Genes: At5g51820

658. usage_prot_Q9SD76
   prot_pool → prot_Q9SD76  (chloroplast)
   Genes: At3g46970

659. usage_prot_Q9SI64
   prot_pool → prot_Q9SI64  (chloroplast)
   Genes: At2g16500

660. usage_prot_Q9SIE1
   prot_pool → prot_Q9SIE1  (chloroplast)
   Genes: At2g22250

661. usage_prot_Q9SJ89
   prot_pool → prot_Q9SJ89  (chloroplast)
   Genes: At2g04700

662. usage_prot_Q9SLA8
   prot_pool → prot_Q9SLA8  (chloroplast)
   Genes: At2g05990

663. usage_prot_Q9SNY3
   prot_pool → prot_Q9SNY3  (chloroplast)
   Genes: At5g66280

664. usage_prot_Q9SR43
   prot_pool → prot_Q9SR43  (chloroplast)
   Genes: At3g09150

665. usage_prot_Q9SRL5
   prot_pool → prot_Q9SRL5  (chloroplast)
   Genes: At3g11050

666. usage_prot_Q9SV64
   prot_pool → prot_Q9SV64  (chloroplast)
   Genes: At4g13050

667. usage_prot_Q9SV68
   prot_pool → prot_Q9SV68  (chloroplast)
   Genes: At4g13010

668. usage_prot_Q9SYH1
   prot_pool → prot_Q9SYH1  (chloroplast)
   Genes: At1g54130

669. usage_prot_Q9SZ54
   prot_pool → prot_Q9SZ54  (chloroplast)
   Genes: At4g31870

670. usage_prot_Q9SZ63
   prot_pool → prot_Q9SZ63  (chloroplast)
   Genes: At4g11980

671. usage_prot_Q9SZR0
   prot_pool → prot_Q9SZR0  (chloroplast)
   Genes: At4g29890

672. usage_prot_Q9ZPF5
   prot_pool → prot_Q9ZPF5  (chloroplast)
   Genes: At4g08870

673. usage_prot_Q9ZSK1
   prot_pool → prot_Q9ZSK1  (chloroplast)
   Genes: At1g64970

674. usage_prot_Q9ZU77
   prot_pool → prot_Q9ZU77  (chloroplast)
   Genes: At2g18620

675. usage_prot_Q9ZUC1
   prot_pool → prot_Q9ZUC1  (chloroplast)
   Genes: At1g23740

676. usage_prot_Q9ZUR7
   prot_pool → prot_Q9ZUR7  (chloroplast)
   Genes: At2g37500

677. usage_prot_standard
   prot_pool → prot_standard  (chloroplast)
   Genes: std

678. valine:(S)-3-methyl-2-oxopentanoate aminotransferase (R02200), EC 2.6.1.32
   L-Valine + (S)-3-Methyl-2-oxopentanoic acid + 0.448082 prot_standard → H+, proton + L-Isoleucine + 3-Methyl-2-oxobutanoate  (chloroplast)
   Note: Evidence and GPR from Uniprot or BRENDA

679. FADH2:NAD+ oxidoreductase (R09748), EC 1.5.1.36, 1.5.1.37, 1.5.1.45
   FADH2 + Nicotinamide adenine dinucleotide + 0.448082 prot_standard → Nicotinamide adenine dinucleotide - reduced + FAD; Flavin adenine dinucleotide + H+, proton  (chloroplast)
   Note: Added for modeling purpose. Some way of activating FAD must be present